De Novo Triacylglycerol Biosynthesis TG(20:0/22:0/16:0) (SMP0158337)

Organism: Bos taurus
Category: Metabolite Pathway / Metabolic
Propagated by homology from SMP0026366

Summary:
A triglyceride (TG, triacylglycerol, TAG, or triacylglyceride) is an ester derived from glycerol and three fatty acids. Triglycerides are the main constituents of body fat in humans and other animals, as well as vegetable fat. They are also present in the blood to enable the bidirectional transference of adipose fat and blood glucose from the liver, and are a major component of human skin oils. (Wikipedia) De novo biosynthesis of triglycerides is also known as the phosphatidic acid pathway, and it is mainly associated with the liver and adipose tissue. All membrane-localized enzymes are coloured dark green in the image. First, dihydroxyacetone phosphate (or glycerone phosphate) from glycolysis is used by the cytosolic enzyme glycerol-3-phosphate dehydrogenase [NAD(+)] to synthesize sn-glycerol 3-phosphate. Second, the mitochondrial outer membrane enzyme glycerol-3-phosphate acyltransferase esterifies an acyl-group to the sn-1 position of sn-glycerol 3-phosphate to form 1-acyl-sn-glycerol 3-phosphate (lysophosphatidic acid or LPA). The next three steps are localized to the endoplasmic reticulum membrane. The enzyme 1-acyl-sn-glycerol-3-phosphate acyltransferase converts LPA into phosphatidic acid (1,2-diacyl-sn-glycerol 3-phosphate) by esterifying an acyl-group to the sn-2 position of the glycerol backbone. Next, magnesium-dependent phosphatidate phosphatase catalyzes the conversion of phosphatidic acid into diacylglycerol. Last, the enzyme diacylglycerol O-acyltransferase synthesizes triacylglycerol from diacylglycerol and a fatty acyl-CoA.

Proteins:
Glycerol-3-phosphate dehydrogenase [NAD(+)], cytoplasmic (GPD1, Q5EA88)

Metabolites:
Coenzyme A; DG(20:0/22:0/0:0); Dihydroxyacetone phosphate; Docosanoyl-CoA; Eicosanoyl-CoA; Glycerol 3-phosphate; Hydrogen Ion; LysoPA(20:0/0:0); NAD; NADH; PA(20:0/22:0); Phosphate; TG(20:0/22:0/16:0); Water

Reactions among these elements:
1. Dihydroxyacetone phosphate + NADH => Glycerol 3-phosphate + NAD; enzyme: Glycerol-3-phosphate dehydrogenase [NAD(+)], cytoplasmic (GPD1)
2. Eicosanoyl-CoA + Glycerol 3-phosphate => Coenzyme A + LysoPA(20:0/0:0); enzyme: Glycerol-3-phosphate acyltransferase (GNPAT)
3. LysoPA(20:0/0:0) + Docosanoyl-CoA => Coenzyme A + PA(20:0/22:0); enzyme: 1-Acyl-sn-glycerol-3-phosphate acyltransferase (AGPAT1)
4. PA(20:0/22:0) + Water => DG(20:0/22:0/0:0) + Phosphate; enzyme: Phosphatidate phosphatase

References:
PMID 16305752, PMID 16276094, PMID 11860120, PMID 19393038, PMID 11827942, PMID 12077321